A KEGG organism pathway
Organism: Sphingomonas sp. R1 (Prokaryotes > Bacteria > Alphaproteobacteria > Sphingomonas)
Projected from a reference pathway through KEGG orthologs, so not all of it need apply to this organism.
Only part of this genome's gene assignments is listed here. (part 2 of 2)

## Further reactions
* 3-Methyl-2-oxobutanoic acid <=> 2-Dehydropantoate. 5,10-Methylenetetrahydrofolate + 3-Methyl-2-oxobutanoic acid + H2O <=> Tetrahydrofolate + 2-Dehydropantoate (R01226, EC 2.1.2.11). Catalysed by 3-methyl-2-oxobutanoate hydroxymethyltransferase: panB (OIM94_17250).
* (R)-Pantoate + beta-Alanine <=> Pantothenate. ATP + (R)-Pantoate + beta-Alanine <=> AMP + Diphosphate + Pantothenate (R02473, EC 6.3.2.1). Catalysed by pantoate--beta-alanine ligase: panC (OIM94_12600).
* L-Homoserine <=> O-Phospho-L-homoserine. ATP + L-Homoserine <=> ADP + O-Phospho-L-homoserine (R01771, EC 2.7.1.39). Catalysed by homoserine kinase type II: thrB (OIM94_08750).
* Phenylpyruvate <=> L-Phenylalanine. L-Phenylalanine + 2-Oxoglutarate <=> Phenylpyruvate + L-Glutamate (R00694, EC 2.6.1.1). Catalysed by aspartate aminotransferase: OIM94_12520.
* L-Histidine => Hercynine. L-Histidine + 3 S-Adenosyl-L-methionine + H+ <=> Hercynine + 3 S-Adenosyl-L-homocysteine (R01169, EC 2.1.1.44). Catalysed by L-histidine Nalpha-methyltransferase: egtD (OIM94_10330).
* trans,trans-Farnesyl diphosphate <=> di-trans,poly-cis-Undecaprenyl diphosphate. trans,trans-Farnesyl diphosphate + 8 Isopentenyl diphosphate <=> di-trans,poly-cis-Undecaprenyl diphosphate + 8 Diphosphate (R06447, EC 2.5.1.31). Catalysed by undecaprenyl diphosphate synthase: uppS (OIM94_03440).
* Acyl-carrier protein + Malonyl-CoA <=> Malonyl-[acyl-carrier protein]. Malonyl-CoA + Acyl-carrier protein <=> CoA + Malonyl-[acyl-carrier protein] (R01626, EC 2.3.1.39). Catalysed by [acyl-carrier-protein] S-malonyltransferase: fabD (OIM94_02710).
* Acetyl-CoA <=> Malonyl-CoA. ATP + Acetyl-CoA + HCO3- <=> ADP + Orthophosphate + Malonyl-CoA (R00742, EC 6.4.1.2). Catalysed by acetyl-CoA carboxylase, biotin carboxylase subunit: accC (OIM94_08840); acetyl-CoA carboxylase carboxyl transferase subunit beta: accD (OIM94_03915); acetyl-CoA carboxylase biotin carboxyl carrier protein: accB (OIM94_08835).
* Acetate <=> Acetyl-CoA. ATP + Acetate + CoA <=> AMP + Diphosphate + Acetyl-CoA (R00235, EC 6.2.1.1). Catalysed by acetyl-CoA synthetase: acs (OIM94_15720).
* Propanoyl-CoA + Acetyl-CoA <=> 2-Methylacetoacetyl-CoA. Propanoyl-CoA + Acetyl-CoA <=> CoA + 2-Methylacetoacetyl-CoA (R00927, EC 2.3.1.16). Catalysed by acetyl-CoA acyltransferase: OIM94_07900.
* cis-beta-D-Glucosyl-2-hydroxycinnamate <=> cis-2-Hydroxycinnamate. cis-beta-D-Glucosyl-2-hydroxycinnamate + H2O <=> cis-2-Hydroxycinnamate + D-Glucose (R04998, EC 3.2.1.21). Catalysed by beta-glucosidase: OIM94_02520.
* Malonyl-CoA <=> Dodecanoyl-[acyl-carrier protein]. Malonyl-CoA + Acetyl-CoA <=> Dodecanoyl-[acyl-carrier protein] (R11671). Catalysed by 3-oxoacyl-[acyl-carrier protein] reductase: OIM94_09495; enoyl-[acyl-carrier protein] reductase I: fabI (OIM94_11455); [acyl-carrier-protein] S-malonyltransferase: fabD.
* L-Aspartate <=> Oxaloacetate. L-Aspartate + 2-Oxoglutarate <=> Oxaloacetate + L-Glutamate (R00355, EC 2.6.1.1). Catalysed by aspartate aminotransferase: OIM94_12520.
* Pyruvate <=> Phosphoenolpyruvate. ATP + Pyruvate <=> ADP + Phosphoenolpyruvate (R00200, EC 2.7.1.40). Catalysed by pyruvate kinase: pyk (OIM94_09575).
* Pyruvate <=> Acetyl-CoA. Pyruvate + CoA + NAD+ <=> Acetyl-CoA + CO2 + NADH + H+ (R00209, EC 1.2.1.104). Catalysed by pyruvate dehydrogenase E1 component subunit alpha: pdhA (OIM94_04110); pyruvate dehydrogenase E1 component subunit beta: OIM94_04105; dihydrolipoyl dehydrogenase: lpdA.
* Sinapyl alcohol <=> Syringyl lignin (R03919, EC 1.11.1.21). Catalysed by catalase-peroxidase: katG (OIM94_14860).
* L-Tyrosine <=> 3-(4-Hydroxyphenyl)pyruvate. L-Tyrosine + 2-Oxoglutarate <=> 3-(4-Hydroxyphenyl)pyruvate + L-Glutamate (R00734, EC 2.6.1.1). Catalysed by aspartate aminotransferase: OIM94_12520.
* Coniferyl alcohol <=> Guaiacyl lignin (R02596, EC 1.11.1.21). Catalysed by catalase-peroxidase: katG.
* 4-Coumaryl alcohol <=> p-Hydroxyphenyl lignin (R04007, EC 1.11.1.21). Catalysed by catalase-peroxidase: katG.
* Dimethylallyl diphosphate <=> tRNA containing 6-isopentenyladenosine. Dimethylallyl diphosphate + tRNA adenine <=> Diphosphate + tRNA containing 6-isopentenyladenosine (R01122, EC 2.5.1.75). Catalysed by tRNA dimethylallyltransferase: miaA (OIM94_01405).
* Dimethylallyl diphosphate <=> 1-Hydroxy-2-methyl-2-butenyl 4-diphosphate. Dimethylallyl diphosphate + 2 Oxidized ferredoxin + H2O <=> 1-Hydroxy-2-methyl-2-butenyl 4-diphosphate + 2 Reduced ferredoxin + 2 H+ (R08210, EC 1.17.7.4). Catalysed by 4-hydroxy-3-methylbut-2-en-1-yl diphosphate reductase: ispH.
* Menaquinone <=> Menaquinol. Menaquinone + H+ + NADH <=> Menaquinol + NAD+ (R02964, EC 1.6.5.2). Catalysed by NAD(P)H dehydrogenase (quinone): wrbA (OIM94_17360).
* Phylloquinol <=> Phylloquinone. Phylloquinone + NADH + H+ <=> Phylloquinol + NAD+ (R03816, EC 1.6.5.2). Catalysed by NAD(P)H dehydrogenase (quinone): wrbA.
* 2-Oxoglutarate <=> Succinyl-CoA. 2-Oxoglutarate + CoA + NAD+ <=> Succinyl-CoA + CO2 + NADH + H+ (R08549, EC 1.2.1.105). Catalysed by 2-oxoglutarate dehydrogenase E1 component: OIM94_10630; dihydrolipoyl dehydrogenase: lpdA; 2-oxoglutarate dehydrogenase E2 component (dihydrolipoamide succinyltransferase): odhB (OIM94_10635).
* L-Glutamate <=> 2-Oxoglutarate. 2 L-Glutamate + NADP+ <=> L-Glutamine + 2-Oxoglutarate + NADPH + H+ (R00114, EC 1.4.1.13). Catalysed by glutamate synthase (NADPH) large chain: gltB (OIM94_13550).
* L-Glutamate <=> L-Glutamyl 5-phosphate. ATP + L-Glutamate <=> ADP + L-Glutamyl 5-phosphate (R00239, EC 2.7.2.11). Catalysed by glutamate 5-kinase: proB (OIM94_06265).
* N-Acetyl-L-glutamate <=> N-Acetyl-L-glutamate 5-phosphate. ATP + N-Acetyl-L-glutamate <=> ADP + N-Acetyl-L-glutamate 5-phosphate (R02649, EC 2.7.2.8). Catalysed by acetylglutamate kinase: argB (OIM94_09990).
* Uroporphyrinogen I <=> Coproporphyrinogen I. Uroporphyrinogen I <=> Coproporphyrinogen I + 4 CO2 (R04972, EC 4.1.1.37). Catalysed by uroporphyrinogen decarboxylase: hemE.
* 3-Phospho-D-glycerate <=> 3-Phosphonooxypyruvate. 3-Phospho-D-glycerate + NAD+ <=> 3-Phosphonooxypyruvate + NADH + H+ (R01513, EC 1.1.1.95). Catalysed by D-3-phosphoglycerate dehydrogenase / 2-oxoglutarate reductase: serA (OIM94_11495).
* L-Serine <=> O-Phospho-L-serine. O-Phospho-L-serine + H2O <=> L-Serine + Orthophosphate (R00582, EC 3.1.3.3). Catalysed by phosphoserine phosphatase: serB (OIM94_01410).
* L-Cystathionine <=> L-Homocysteine. L-Cystathionine + H2O <=> L-Homocysteine + Ammonia + Pyruvate (R01286, EC 4.4.1.13). Catalysed by cysteine-S-conjugate beta-lyase: metC (OIM94_11525).
* 2-(2'-Methylthio)ethylmalic acid <=> 3-(2'-Methylthio)ethylmalic acid (R08620, EC 4.2.1.170). Catalysed by 3-isopropylmalate/(R)-2-methylmalate dehydratase large subunit: leuC.
* 2-Phospho-D-glycerate <=> Phosphoenolpyruvate. 2-Phospho-D-glycerate <=> Phosphoenolpyruvate + H2O (R00658, EC 4.2.1.11). Catalysed by enolase 1/2/3: eno (OIM94_04120).
* 2-Phospho-D-glycerate <=> 3-Phospho-D-glycerate (R01518, EC 5.4.2.11). Catalysed by 2,3-bisphosphoglycerate-dependent phosphoglycerate mutase: gpmA (OIM94_10155).
* Ammonia <=> L-Glutamine. L-Glutamine + H2O <=> L-Glutamate + Ammonia (R00256, EC 3.5.1.2, 6.3.5.5). Catalysed by carbamoyl-phosphate synthase large subunit: carB; carbamoyl-phosphate synthase small subunit: carA; phosphoribosylformylglycinamidine synthase subunit PurQ / glutaminase: purQ (OIM94_02325).
* L-Proline <=> (S)-1-Pyrroline-5-carboxylate. L-Proline + NAD+ <=> (S)-1-Pyrroline-5-carboxylate + NADH + H+ (R01248, EC 1.5.1.2). Catalysed by pyrroline-5-carboxylate reductase: proC (OIM94_17930).
* L-Proline <=> (S)-1-Pyrroline-5-carboxylate. L-Proline + NADP+ <=> (S)-1-Pyrroline-5-carboxylate + NADPH + H+ (R01251, EC 1.5.1.2). Catalysed by pyrroline-5-carboxylate reductase: proC.
* ATP + Glycerol <=> ADP + sn-Glycerol 3-phosphate (R00847, EC 2.7.1.30). Catalysed by glycerol kinase: OIM94_06090.
* CDP-diacylglycerol <=> Phosphatidylserine. CDP-diacylglycerol + L-Serine <=> CMP + Phosphatidylserine (R01800, EC 2.7.8.8). Catalysed by CDP-diacylglycerol---serine O-phosphatidyltransferase: pssA (OIM94_03465).
* 1,2-Diacyl-sn-glycerol <=> Phosphatidate. ATP + 1,2-Diacyl-sn-glycerol <=> ADP + Phosphatidate (R02240, EC 2.7.1.107). Catalysed by diacylglycerol kinase (ATP): OIM94_00925.
* ADP <=> ATP. ATP + NDP <=> ADP + Nucleoside triphosphate (R00331, EC 2.7.4.6). Catalysed by nucleoside-diphosphate kinase: ndk (OIM94_03540).
* N-Acetyl-L-glutamate 5-semialdehyde <=> N-Acetyl-L-glutamate 5-phosphate. N-Acetyl-L-glutamate 5-semialdehyde + Orthophosphate + NADP+ <=> N-Acetyl-L-glutamate 5-phosphate + NADPH + H+ (R03443, EC 1.2.1.38). Catalysed by N-acetyl-gamma-glutamyl-phosphate reductase: argC (OIM94_02800).
* L-Ornithine <=> Putrescine. L-Ornithine <=> Putrescine + CO2 (R00670, EC 4.1.1.17). Catalysed by ornithine decarboxylase: OIM94_06395.
* sn-Glycerol 3-phosphate <=> 1-Acyl-sn-glycerol 3-phosphate. Acyl phosphate + sn-Glycerol 3-phosphate <=> 1-Acyl-sn-glycerol 3-phosphate + Orthophosphate (R12241, EC 2.3.1.275). Catalysed by acyl phosphate:glycerol-3-phosphate acyltransferase: plsY (OIM94_16100).
* D-Ribulose 5-phosphate <=> D-Xylulose 5-phosphate (R01529, EC 5.1.3.1). Catalysed by ribulose-phosphate 3-epimerase: rpe (OIM94_12500).
* D-Glyceraldehyde 3-phosphate <=> Glycerone phosphate (R01015, EC 5.3.1.1). Catalysed by triosephosphate isomerase (TIM): tpiA (OIM94_04960).
* D-Glyceraldehyde 3-phosphate <=> 3-Phospho-D-glyceroyl phosphate. D-Glyceraldehyde 3-phosphate + Orthophosphate + NAD+ <=> 3-Phospho-D-glyceroyl phosphate + NADH + H+ (R01061, EC 1.2.1.12). Catalysed by glyceraldehyde 3-phosphate dehydrogenase (phosphorylating): gap (OIM94_06030).
* D-Glyceraldehyde 3-phosphate + D-Fructose 6-phosphate <=> D-Erythrose 4-phosphate + D-Xylulose 5-phosphate. D-Fructose 6-phosphate + D-Glyceraldehyde 3-phosphate <=> D-Erythrose 4-phosphate + D-Xylulose 5-phosphate (R01067, EC 2.2.1.1). Catalysed by transketolase: tkt (OIM94_06035).
* D-Glyceraldehyde 3-phosphate + Sedoheptulose 7-phosphate <=> D-Xylulose 5-phosphate + D-Ribose 5-phosphate. Sedoheptulose 7-phosphate + D-Glyceraldehyde 3-phosphate <=> D-Ribose 5-phosphate + D-Xylulose 5-phosphate (R01641, EC 2.2.1.1). Catalysed by transketolase: tkt.
* D-Ribose 5-phosphate <=> D-Ribulose 5-phosphate (R01056, EC 5.3.1.6). Catalysed by ribose 5-phosphate isomerase B: rpiB (OIM94_09355).
* D-Glyceraldehyde 3-phosphate + Sedoheptulose 7-phosphate <=> D-Erythrose 4-phosphate + D-Fructose 6-phosphate. Sedoheptulose 7-phosphate + D-Glyceraldehyde 3-phosphate <=> D-Erythrose 4-phosphate + D-Fructose 6-phosphate (R08575, EC 2.2.1.2). Catalysed by transaldolase: fsa (OIM94_13830).
* D-Fructose 6-phosphate <=> D-Fructose 1,6-bisphosphate. D-Fructose 1,6-bisphosphate + H2O <=> D-Fructose 6-phosphate + Orthophosphate (R00762, EC 3.1.3.11). Catalysed by fructose-1,6-bisphosphatase II / sedoheptulose-1,7-bisphosphatase: glpX (OIM94_13275).
* 2-Oxoadipate <=> Glutaryl-CoA. 2-Oxoadipate + CoA + NAD+ <=> Glutaryl-CoA + CO2 + NADH + H+ (R01933, EC 1.2.1.-). Catalysed by dihydrolipoyl dehydrogenase: lpdA; 2-oxoglutarate dehydrogenase E2 component (dihydrolipoamide succinyltransferase): odhB.
* Indole <=> L-Tryptophan. L-Serine + Indole <=> L-Tryptophan + H2O (R00674, EC 4.2.1.20). Catalysed by tryptophan synthase alpha chain: trpA.
* S-Adenosyl-L-methionine <=> S-Adenosylmethioninamine. S-Adenosyl-L-methionine + H+ <=> S-Adenosylmethioninamine + CO2 (R00178, EC 4.1.1.50). Catalysed by S-adenosylmethionine decarboxylase: speD (OIM94_02305).
* (S)-Malate <=> Fumarate. (S)-Malate <=> Fumarate + H2O (R01082, EC 4.2.1.2). Catalysed by fumarate hydratase, class II: fumC (OIM94_09135).
* alpha-D-Glucose 6-phosphate <=> beta-D-Glucose 6-phosphate (R02739, EC 5.3.1.9). Catalysed by glucose-6-phosphate isomerase: pgi (OIM94_14035).
* beta-D-Glucose 6-phosphate <=> D-Glucono-1,5-lactone 6-phosphate. beta-D-Glucose 6-phosphate + NADP+ <=> D-Glucono-1,5-lactone 6-phosphate + NADPH + H+ (R02736, EC 1.1.1.363, 1.1.1.49). Catalysed by glucose-6-phosphate 1-dehydrogenase: zwf (OIM94_02795).
* D-Glucono-1,5-lactone 6-phosphate <=> 6-Phospho-D-gluconate. D-Glucono-1,5-lactone 6-phosphate + H2O <=> 6-Phospho-D-gluconate (R02035, EC 3.1.1.31). Catalysed by 6-phosphogluconolactonase: pgl (OIM94_02790); 6-phosphogluconolactonase: OIM94_19245.
* beta-D-Glucose 6-phosphate <=> D-Glucono-1,5-lactone 6-phosphate. beta-D-Glucose 6-phosphate + NAD+ <=> D-Glucono-1,5-lactone 6-phosphate + NADH + H+ (R10907, EC 1.1.1.363). Catalysed by glucose-6-phosphate 1-dehydrogenase: zwf.
* alpha-D-Glucose 6-phosphate <=> beta-D-Fructose 6-phosphate (R02740, EC 5.3.1.9). Catalysed by glucose-6-phosphate isomerase: pgi.
* alpha-D-Glucose 6-phosphate <=> D-Fructose 6-phosphate (R13199, EC 5.3.1.9). Catalysed by glucose-6-phosphate isomerase: pgi.
* D-Glucose 6-phosphate <=> D-Fructose 6-phosphate (R00771, EC 5.3.1.9). Catalysed by glucose-6-phosphate isomerase: pgi.
* Succinate <=> Succinyl-CoA. ATP + Succinate + CoA <=> ADP + Orthophosphate + Succinyl-CoA (R00405, EC 6.2.1.5). Catalysed by succinyl-CoA synthetase alpha subunit: sucD (OIM94_10625); succinyl-CoA synthetase beta subunit: sucC (OIM94_11970).
* Succinate <=> Fumarate. Quinone + Succinate <=> Hydroquinone + Fumarate (R02164, EC 1.3.5.1). Catalysed by succinate dehydrogenase flavoprotein subunit: sdhA (OIM94_09545); succinate dehydrogenase cytochrome b subunit: sdhC (OIM94_09535); succinate dehydrogenase membrane anchor subunit: sdhD (OIM94_09540).
* Fe-coproporphyrin III <=> Coproporphyrin III. Fe-coproporphyrin III + 2 H+ <=> Coproporphyrin III + Fe2+ (R11329, EC 4.99.1.9). Catalysed by protoporphyrin/coproporphyrin ferrochelatase: hemH.
* Aminofructose 6-phosphate <=> Iminoerythrose 4-phosphate. Aminofructose 6-phosphate + D-Ribose 5-phosphate <=> Iminoerythrose 4-phosphate + Sedoheptulose 7-phosphate (R06590, EC 2.2.1.1). Catalysed by transketolase: tkt.
* AMP <=> ADP. ATP + AMP <=> 2 ADP (R00127, EC 2.7.4.3). Catalysed by adenylate kinase: OIM94_16930.
* IMP <=> 1-(5'-Phosphoribosyl)-5-formamido-4-imidazolecarboxamide. IMP + H2O <=> 1-(5'-Phosphoribosyl)-5-formamido-4-imidazolecarboxamide (R01127, EC 3.5.4.10). Catalysed by phosphoribosylaminoimidazolecarboxamide formyltransferase / IMP cyclohydrolase: purH (OIM94_12490).
* IMP <=> Xanthosine 5'-phosphate. IMP + NAD+ + H2O <=> Xanthosine 5'-phosphate + NADH + H+ (R01130, EC 1.1.1.205). Catalysed by IMP dehydrogenase: guaB (OIM94_02945).
* Xanthosine 5'-phosphate <=> Xanthosine. Xanthosine 5'-phosphate + H2O <=> Xanthosine + Orthophosphate (R02719, EC 3.1.3.5). Catalysed by 5'/3'-nucleotidase: surE (OIM94_02440).
* L-Asparagine <=> L-Aspartate. L-Asparagine + H2O <=> L-Aspartate + Ammonia (R00485, EC 3.5.1.1). Catalysed by L-asparaginase / beta-aspartyl-peptidase: OIM94_10265.
* Sulfate <=> Adenylyl sulfate. ATP + Sulfate <=> Diphosphate + Adenylyl sulfate (R00529, EC 2.7.7.4). Catalysed by bifunctional enzyme CysN/CysC: cysN (OIM94_18240); sulfate adenylyltransferase subunit 2: cysD (OIM94_18245).
* 5-Phosphoribosylamine <=> 5-Phospho-alpha-D-ribose 1-diphosphate. 5-Phosphoribosylamine + Diphosphate + L-Glutamate <=> L-Glutamine + 5-Phospho-alpha-D-ribose 1-diphosphate + H2O (R01072, EC 2.4.2.14). Catalysed by amidophosphoribosyltransferase: purF (OIM94_04070).
* Butanoyl-CoA <=> Crotonoyl-CoA. Butanoyl-CoA + FAD <=> FADH2 + Crotonoyl-CoA (R01175, EC 1.3.8.7). Catalysed by acyl-CoA dehydrogenase: OIM94_06130.
* alpha-D-Glucose <=> beta-D-Glucose (R01602, EC 5.1.3.3). Catalysed by aldose 1-epimerase: OIM94_15955.
* Apo-[acyl-carrier protein] <=> Acyl-carrier protein. CoA + Apo-[acyl-carrier protein] <=> Adenosine 3',5'-bisphosphate + Acyl-carrier protein (R01625, EC 2.7.8.7). Catalysed by holo-[acyl-carrier protein] synthase: acpS (OIM94_10420).
* N-Acetylornithine <=> N-Acetyl-L-glutamate 5-semialdehyde. N-Acetylornithine + 2-Oxoglutarate <=> N-Acetyl-L-glutamate 5-semialdehyde + L-Glutamate (R02283, EC 2.6.1.11). Catalysed by acetylornithine/N-succinyldiaminopimelate aminotransferase: OIM94_08425.
* Prunasin <=> Mandelonitrile. Prunasin + H2O <=> Mandelonitrile + D-Glucose (R02558, EC 3.2.1.21). Catalysed by beta-glucosidase: OIM94_02520.
* Prunasin <=> Amygdalin. Prunasin + D-Glucose <=> Amygdalin + H2O (R02985, EC 3.2.1.21). Catalysed by beta-glucosidase: OIM94_02520.
* (S)-2-Methylbutanoyl-CoA <=> 2-Methylbut-2-enoyl-CoA. (S)-2-Methylbutanoyl-CoA + Acceptor <=> 2-Methylbut-2-enoyl-CoA + Reduced acceptor (R03172, EC 1.3.8.7). Catalysed by acyl-CoA dehydrogenase: OIM94_06130.
* 5-Phosphoribosylamine <=> 5'-Phosphoribosylglycinamide. ATP + 5-Phosphoribosylamine + Glycine <=> ADP + Orthophosphate + 5'-Phosphoribosylglycinamide (R04144, EC 6.3.4.13). Catalysed by phosphoribosylamine---glycine ligase: purD (OIM94_10725).
* 5'-Phosphoribosylglycinamide <=> 5'-Phosphoribosyl-N-formylglycinamide. 10-Formyltetrahydrofolate + 5'-Phosphoribosylglycinamide <=> Tetrahydrofolate + 5'-Phosphoribosyl-N-formylglycinamide (R04325, EC 2.1.2.2). Catalysed by phosphoribosylglycinamide formyltransferase 1: purN (OIM94_03860).
* 5'-Phosphoribosyl-N-formylglycinamide <=> 2-(Formamido)-N1-(5'-phosphoribosyl)acetamidine. ATP + 5'-Phosphoribosyl-N-formylglycinamide + L-Glutamine + H2O <=> ADP + Orthophosphate + 2-(Formamido)-N1-(5'-phosphoribosyl)acetamidine + L-Glutamate (R04463, EC 6.3.5.3). Catalysed by phosphoribosylformylglycinamidine synthase subunit PurS: purS (OIM94_02330); phosphoribosylformylglycinamidine synthase subunit PurQ / glutaminase: purQ; phosphoribosylformylglycinamidine synthase subunit PurL: purL (OIM94_08875).
* 2-(Formamido)-N1-(5'-phosphoribosyl)acetamidine <=> Aminoimidazole ribotide. ATP + 2-(Formamido)-N1-(5'-phosphoribosyl)acetamidine <=> ADP + Orthophosphate + Aminoimidazole ribotide (R04208, EC 6.3.3.1). Catalysed by phosphoribosylformylglycinamidine cyclo-ligase: purM (OIM94_03855).
* Aminoimidazole ribotide <=> 5-Carboxyamino-1-(5-phospho-D-ribosyl)imidazole. ATP + Aminoimidazole ribotide + HCO3- <=> ADP + Orthophosphate + 5-Carboxyamino-1-(5-phospho-D-ribosyl)imidazole (R07404, EC 6.3.4.18). Catalysed by 5-(carboxyamino)imidazole ribonucleotide synthase: OIM94_14380.
* 5-Carboxyamino-1-(5-phospho-D-ribosyl)imidazole <=> 1-(5-Phospho-D-ribosyl)-5-amino-4-imidazolecarboxylate (R07405, EC 5.4.99.18). Catalysed by 5-(carboxyamino)imidazole ribonucleotide mutase: purE (OIM94_14385).
* 1-(5'-Phosphoribosyl)-5-amino-4-(N-succinocarboxamide)-imidazole <=> 1-(5'-Phosphoribosyl)-5-amino-4-imidazolecarboxamide. 1-(5'-Phosphoribosyl)-5-amino-4-(N-succinocarboxamide)-imidazole <=> Fumarate + 1-(5'-Phosphoribosyl)-5-amino-4-imidazolecarboxamide (R04559, EC 4.3.2.2). Catalysed by adenylosuccinate lyase: purB (OIM94_16670).
* 1-(5'-Phosphoribosyl)-5-amino-4-imidazolecarboxamide <=> 1-(5'-Phosphoribosyl)-5-formamido-4-imidazolecarboxamide. 10-Formyltetrahydrofolate + 1-(5'-Phosphoribosyl)-5-amino-4-imidazolecarboxamide <=> Tetrahydrofolate + 1-(5'-Phosphoribosyl)-5-formamido-4-imidazolecarboxamide (R04560, EC 2.1.2.3). Catalysed by phosphoribosylaminoimidazolecarboxamide formyltransferase / IMP cyclohydrolase: purH.
* 2-Octaprenyl-3-methyl-5-hydroxy-6-methoxy-1,4-benzoquinone <=> Ubiquinone-8. 2-Octaprenyl-3-methyl-5-hydroxy-6-methoxy-1,4-benzoquinone + S-Adenosyl-L-methionine <=> Ubiquinone-8 + S-Adenosyl-L-homocysteine (R05614, EC 2.1.1.64). Catalysed by 2-polyprenyl-6-hydroxyphenyl methylase / 3-demethylubiquinone-9 3-methyltransferase: ubiG.
* dTDP-6-deoxy-beta-L-talose <=> dTDP-L-rhamnose (R10279, EC 5.1.3.25). Catalysed by dTDP-L-rhamnose 4-epimerase: OIM94_00770.
* UDP-glucose <=> D-Glucose 1-phosphate. UTP + D-Glucose 1-phosphate <=> Diphosphate + UDP-glucose (R00289, EC 2.7.7.9). Catalysed by UTP--glucose-1-phosphate uridylyltransferase: galU (OIM94_18315).
* D-Fructose <=> D-Fructose 6-phosphate. ATP + D-Fructose <=> ADP + D-Fructose 6-phosphate (R00760, EC 2.7.1.4). Catalysed by fructokinase: OIM94_11005.
* alpha,alpha'-Trehalose 6-phosphate <=> alpha,alpha-Trehalose. alpha,alpha'-Trehalose 6-phosphate + H2O <=> alpha,alpha-Trehalose + Orthophosphate (R02778, EC 3.1.3.12). Catalysed by trehalose 6-phosphate phosphatase: otsB (OIM94_17620).
* Enzyme N6-(dihydrolipoyl)lysine + NAD+ <=> Enzyme N6-(lipoyl)lysine + NADH + H+ (R07618, EC 1.8.1.4). Catalysed by dihydrolipoyl dehydrogenase: lpdA.

## Other genes on the map
* ppdK (OIM94_08225): pyruvate, orthophosphate dikinase [K01006; EC 2.7.9.1]
* plsX (OIM94_12545): phosphate acyltransferase [K03621; EC 2.3.1.274]
* aguB (OIM94_09410): N-carbamoylputrescine amidase [K12251; EC 3.5.1.53]

Name of this pathway: Biosynthesis of secondary metabolites - Sphingomonas sp. R1
KEGG pathway sprr01110

## Modules complete in this genome
* Valine/isoleucine biosynthesis, pyruvate => valine / 2-oxobutanoate => isoleucine (M00019)
* Cysteine biosynthesis, serine => cysteine (M00021)
* Shikimate pathway, phosphoenolpyruvate + erythrose-4P => chorismate (M00022)
* Tryptophan biosynthesis, chorismate => tryptophan (M00023)
* Histidine biosynthesis, PRPP => histidine (M00026)
* Glyoxylate cycle (M00012)
* Leucine biosynthesis, 2-oxoisovalerate => 2-oxoisocaproate (M00432)
* dTDP-L-Rha biosynthesis, Glc-1P => dTDP-L-Rha (M00793)
